One subsystem of AGORA2 Helicobacter pylori Hp P 3, a genome-scale metabolic model of Helicobacter pylori Hp P 3, version 2.01: 3 reactions and 2 genes.
Reactions are grouped by the subsystem they have in other AGORA2 strains.

- alpha,beta-Dihydroxyethyl-ThDP + formaldehyde <-> glycerone + H+ + Thiamine diphosphate in the cytoplasm. alpha,beta-Dihydroxyethyl-TPP:formaldehyde glycolaldehydetransferase, encoded by WP_001896134.1.
- formaldehyde + D-xylulose 5-phosphate(2-) <-> glycerone + Glyceraldehyde 3-phosphate in the cytoplasm. D-Xylulose-5-phosphate:formaldehyde glycolaldehydetransferase, encoded by WP_001896134.1.
- 5,10-Methylenetetrahydromethanopterin + NADP+ <-> 5,10-Methenyl-5,6,7,8-tetrahydromethanopterin + NADPH in the cytoplasm. 5,10-Methylenetetrahydromethanopterin: NADP+ Oxidoreductase, encoded by WP_001169393.1.

Subsystem: Methane metabolism